KBase model GCF_001586215.1: Lipopolysaccharide Biosynthesis / Recycling
Organism: Corynebacterium simulans
10 reactions.
The model file names no subsystems; reactions are grouped by the subsystem or pathway that their identifiers have in BiGG, VMH, KEGG or MetaCyc, so a group may be only a fragment of its pathway.

1. LPS heptose kinase I (LPS core synthesis) (rxn08708_c0)
   ATP + heptosyl-heptosyl-kdo2-lipidA → ADP + 4 H+ + phospho-heptosyl-heptosyl-kdo2-lipidA  (cytosol)

2. heptosyltransferase III (LPS core synthesis) (rxn08712_c0)
   ADP-L-glycero-D-manno-heptose + phospho-heptosyl-heptosyl-kdo2-lipidA → ADP + heptosyl-phospho-heptosyl-heptosyl-kdo2-lipidA  (cytosol)

3. LPS heptose kinase II (LPS core synthesis) (rxn08709_c0)
   ATP + heptosyl-phospho-heptosyl-heptosyl-kdo2-lipidA → ADP + H+ + phospho-heptosyl-phospho-heptosyl-heptosyl-kdo2-lipidA  (cytosol)

4. 3-deoxy-D-manno-octulosonic acid transferase III (LPS core biosynthesis) (rxn08954_c0)
   CMP-KDO + phospho-heptosyl-phospho-heptosyl-heptosyl-kdo2-lipidA → CMP + H+ + kdo-phospho-heptosyl-phospho-heptosyl-heptosyl-kdo2-lipidA  (cytosol)

5. rhamnosyltransferase I (LPS core biosynthesis) (rxn09225_c0)
   4 H+ + dTDP-rhamnose + kdo-phospho-heptosyl-phospho-heptosyl-heptosyl-kdo2-lipidA → dTDP + inner core oligosaccharide lipid A  (cytosol)

6. glucosyltransferase I (LPS core synthesis) (rxn08618_c0)
   UDP-glucose + inner core oligosaccharide lipid A → UDP + 4 H+ + glucosyl-inner core oligosaccharide lipid A  (cytosol)

7. galactosyltransferase I (LPS core synthesis) (rxn08583_c0)
   UDP-glucose + glucosyl-inner core oligosaccharide lipid A → UDP + galactosyl-glucosyl-inner core oligosaccharide lipid A  (cytosol)

8. glucosyltransferase II (LPS core synthesis) (rxn08619_c0)
   UDP-glucose + galactosyl-glucosyl-inner core oligosaccharide lipid A → UDP + glucosyl-galactosyl-glucosyl-inner core oligosaccharide lipid A  (cytosol)

9. glucosyltransferase III (LPS core synthesis) (rxn08620_c0)
   UDP-glucose + glucosyl-galactosyl-glucosyl-inner core oligosaccharide lipid A → UDP + glucosyl-glucosyl-galactosyl-glucosyl-inner core oligosaccharide lipid A  (cytosol)

10. heptosyltransferase IV (LPS core synthesis) (rxn08713_c0)
   ADP-L-glycero-D-manno-heptose + glucosyl-glucosyl-galactosyl-glucosyl-inner core oligosaccharide lipid A → ADP + core oligosaccharide lipid A  (cytosol)